modelSCE_Humantransferin (edkerk/pcSecYeastSpecies): Transport (part 3 of 50)
Organism: Saccharomyces cerevisiae S288C
9745 reactions and 290 genes.
The model file names no subsystems; reactions are grouped by the subsystem or pathway that their identifiers have in BiGG, VMH, KEGG or MetaCyc, so a group may be only a fragment of its pathway.

reaction | equation | compartment | EC | gene rule | PMID
r_1772_fwd: fatty acid transport | myristate [cytoplasm] => myristate [peroxisome] | several | - | PXA2 and PXA1 | -
r_1772_rvs: fatty acid transport | myristate [peroxisome] => myristate [cytoplasm] | several | - | PXA2 and PXA1 | -
r_3509: myristate transport, cytoplasm-ER membrane | myristate [cytoplasm] <=> myristate [endoplasmic reticulum membrane] | several | - | - | -
r_3682: myristate transport, ER membrane-lipid particle | myristate [endoplasmic reticulum membrane] <=> myristate [lipid particle] | several | - | - | -
r_1794: formate transport | formate [mitochondrion] => formate [cytoplasm] | several | - | - | -
r_1795_rvs: formate transport | formate [cytoplasm] => formate [extracellular] | several | - | AQR1 | -
r_1795_fwd: formate transport | formate [extracellular] => formate [cytoplasm] | several | - | AQR1 | -
r_1796: formate transport | fumarate [extracellular] <=> fumarate [cytoplasm] | several | - | - | -
r_1801: GDP transport | GDP [Golgi] <=> GDP [cytoplasm] | several | - | - | -
r_1802: GDP transport | GDP [cytoplasm] <=> GDP [nucleus] | several | - | - | -
r_1809: glycerol-3-phosphate shuttle | glycerol 3-phosphate [cytoplasm] <=> glycerol 3-phosphate [mitochondrion] | several | - | - | -
r_3958: glycerol 3-phosphate transport, mitochondrion-mitochondrial membrane | glycerol 3-phosphate [mitochondrion] <=> glycerol 3-phosphate [mitochondrial membrane] | several | - | - | -
r_1813: glycoaldehyde transport | glycolaldehyde [extracellular] <=> glycolaldehyde [cytoplasm] | several | - | - | -
r_1812: glycoaldehyde transport | glycolaldehyde [cytoplasm] <=> glycolaldehyde [mitochondrion] | several | - | - | -
r_1823: guanosine transport | guanosine [extracellular] => guanosine [cytoplasm] | several | - | - | -
r_1822: guanosine transport | guanosine [cytoplasm] => guanosine [mitochondrion] | several | - | - | -
r_1824: H+ diffusion | H+ [extracellular] => H+ [cytoplasm] | several | - | - | -
r_1825: H+ diffusion | H+ [cytoplasm] <=> H+ [endoplasmic reticulum] | several | - | - | -
r_1826: H+ diffusion | H+ [cytoplasm] <=> H+ [Golgi] | several | - | - | -
r_1827: H+ diffusion | H+ [cytoplasm] <=> H+ [lipid particle] | several | - | - | -
r_1829: H+ diffusion | H+ [cytoplasm] <=> H+ [nucleus] | several | - | - | -
r_1830: H+ diffusion | H+ [cytoplasm] <=> H+ [peroxisome] | several | - | - | -
r_1831: H+ diffusion | H+ [cytoplasm] <=> H+ [vacuole] | several | - | - | -
r_1835: hexadecanoate (n-C16:0) transport | palmitate [extracellular] <=> palmitate [cytoplasm] | several | - | - | -
r_1774_fwd: fatty acid transport | palmitate [cytoplasm] => palmitate [peroxisome] | several | - | PXA2 and PXA1 | -
r_1774_rvs: fatty acid transport | palmitate [peroxisome] => palmitate [cytoplasm] | several | - | PXA2 and PXA1 | -
r_3510: palmitate transport, cytoplasm-ER membrane | palmitate [cytoplasm] <=> palmitate [endoplasmic reticulum membrane] | several | - | - | -
r_3571: hexadecanoate (n-C16:0) transport, cytoplasm-lipid particle | palmitate [cytoplasm] <=> palmitate [lipid particle] | several | - | - | -
r_3608: palmitate transport, cell envelope-cytoplasm | palmitate [cell envelope] <=> palmitate [cytoplasm] | several | - | - | -
r_3678: palmitate transport, mitochondrial membrane-cytoplasm | palmitate [mitochondrial membrane] <=> palmitate [cytoplasm] | several | - | - | -
r_1836: hexadecenoate (n-C16:1) transport | palmitoleate [extracellular] <=> palmitoleate [cytoplasm] | several | - | - | -
r_1775: fatty acid transport | palmitoleate [cytoplasm] <=> palmitoleate [peroxisome] | several | - | - | -
r_3511: palmitoleate transport, cytoplasm-ER membrane | palmitoleate [cytoplasm] <=> palmitoleate [endoplasmic reticulum membrane] | several | - | - | -
r_3572: hexadecenoate (n-C16:1) transport, cytoplasm-lipid particle | palmitoleate [cytoplasm] <=> palmitoleate [lipid particle] | several | - | - | -
r_3609: palmitoleate transport, cell envelope-cytoplasm | palmitoleate [cell envelope] <=> palmitoleate [cytoplasm] | several | - | - | -
r_1839: hydrogen peroxide transport | hydrogen peroxide [cytoplasm] <=> hydrogen peroxide [nucleus] | several | - | - | -
r_1840: hydroxymethylglutaryl-CoA transport | 3-hydroxy-3-methylglutaryl-CoA [cytoplasm] <=> 3-hydroxy-3-methylglutaryl-CoA [mitochondrion] | several | - | - | -
r_1842: hypoxanthine transport | hypoxanthine [extracellular] <=> hypoxanthine [cytoplasm] | several | - | - | -
r_1844: indole-3-acetaldehyde transport | indol-3-ylacetaldehyde [cytoplasm] <=> indol-3-ylacetaldehyde [mitochondrion] | several | - | - | -
r_1845: indole-3-acetaldehyde transport | indol-3-ylacetaldehyde [cytoplasm] <=> indol-3-ylacetaldehyde [extracellular] | several | - | - | -
r_1846: indole-3-acetate transport | indole-3-acetate [cytoplasm] <=> indole-3-acetate [mitochondrion] | several | - | - | -
r_1848: inosine transport | inosine [extracellular] => inosine [cytoplasm] | several | - | - | -
r_1863: isoamyl alcohol transport | isoamylol [cytoplasm] <=> isoamylol [extracellular] | several | - | - | -
r_1864: isoamyl alcohol transport | isoamylol [cytoplasm] <=> isoamylol [mitochondrion] | several | - | - | -
r_1868: isobutyl alcohol transport | isobutanol [cytoplasm] <=> isobutanol [extracellular] | several | - | - | -
r_1869: isobutyl alcohol transport | isobutanol [cytoplasm] <=> isobutanol [mitochondrion] | several | - | - | -
r_1874: L-alanine transport | L-alanine [mitochondrion] => L-alanine [cytoplasm] | several | - | - | -
r_1183_1_rvs: L-alanine transport | H+ [cytoplasm] + L-alanine [cytoplasm] => H+ [extracellular] + L-alanine [extracellular] | several | - | BAP2 | -
r_1183_1_fwd: L-alanine transport | H+ [extracellular] + L-alanine [extracellular] => H+ [cytoplasm] + L-alanine [cytoplasm] | several | - | BAP2 | -
r_1183_2_rvs: L-alanine transport | H+ [cytoplasm] + L-alanine [cytoplasm] => H+ [extracellular] + L-alanine [extracellular] | several | - | AGP1 | -
r_1183_2_fwd: L-alanine transport | H+ [extracellular] + L-alanine [extracellular] => H+ [cytoplasm] + L-alanine [cytoplasm] | several | - | AGP1 | -
r_1183_3_rvs: L-alanine transport | H+ [cytoplasm] + L-alanine [cytoplasm] => H+ [extracellular] + L-alanine [extracellular] | several | - | BAP3 | -
r_1183_3_fwd: L-alanine transport | H+ [extracellular] + L-alanine [extracellular] => H+ [cytoplasm] + L-alanine [cytoplasm] | several | - | BAP3 | -
r_1183_4_rvs: L-alanine transport | H+ [cytoplasm] + L-alanine [cytoplasm] => H+ [extracellular] + L-alanine [extracellular] | several | - | GAP1 | -
r_1183_4_fwd: L-alanine transport | H+ [extracellular] + L-alanine [extracellular] => H+ [cytoplasm] + L-alanine [cytoplasm] | several | - | GAP1 | -
r_1183_5_rvs: L-alanine transport | H+ [cytoplasm] + L-alanine [cytoplasm] => H+ [extracellular] + L-alanine [extracellular] | several | - | TAT2 | -
r_1183_5_fwd: L-alanine transport | H+ [extracellular] + L-alanine [extracellular] => H+ [cytoplasm] + L-alanine [cytoplasm] | several | - | TAT2 | -
r_1183_6_rvs: L-alanine transport | H+ [cytoplasm] + L-alanine [cytoplasm] => H+ [extracellular] + L-alanine [extracellular] | several | - | PUT4 | -
r_1183_6_fwd: L-alanine transport | H+ [extracellular] + L-alanine [extracellular] => H+ [cytoplasm] + L-alanine [cytoplasm] | several | - | PUT4 | -
r_1183_7_rvs: L-alanine transport | H+ [cytoplasm] + L-alanine [cytoplasm] => H+ [extracellular] + L-alanine [extracellular] | several | - | DIP5 | -
r_1183_7_fwd: L-alanine transport | H+ [extracellular] + L-alanine [extracellular] => H+ [cytoplasm] + L-alanine [cytoplasm] | several | - | DIP5 | -
r_4482: L-alanine transport in via proton symport | H+ [cytoplasm] + L-alanine [cytoplasm] <=> H+ [vacuole] + L-alanine [vacuole] | several | - | - | -
r_1876: L-arabinitol transport | L-arabinitol [extracellular] <=> L-arabinitol [cytoplasm] | several | - | - | -
r_1882: L-carnitine transport | (R)-carnitine [mitochondrion] => (R)-carnitine [cytoplasm] | several | - | CRC1 | -
r_1884: L-erythro-4-hydroxyglutamate transport | erythro-4-hydroxy-L-glutamic acid [cytoplasm] <=> erythro-4-hydroxy-L-glutamic acid [mitochondrion] | several | - | - | -
r_1885: L-erythro-4-hydroxyglutamate transport | erythro-4-hydroxy-L-glutamic acid [cytoplasm] <=> erythro-4-hydroxy-L-glutamic acid [peroxisome] | several | - | - | -
r_1895: L-homoserine transport | L-homoserine [extracellular] <=> L-homoserine [cytoplasm] | several | - | - | -
r_1898: L-isoleucine transport | L-isoleucine [mitochondrion] => L-isoleucine [cytoplasm] | several | - | - | -
r_1202_rvs: L-isoleucine transport | L-isoleucine [cytoplasm] => L-isoleucine [vacuole] | several | - | ATG22 | -
r_1202_fwd: L-isoleucine transport | L-isoleucine [vacuole] => L-isoleucine [cytoplasm] | several | - | ATG22 | -
r_1203: L-isoleucine transport | L-isoleucine [cytoplasm] + H+ [vacuole] => H+ [cytoplasm] + L-isoleucine [vacuole] | several | - | AVT1 | -
r_1204_1: L-isoleucine transport | H+ [vacuole] + L-isoleucine [vacuole] => H+ [cytoplasm] + L-isoleucine [cytoplasm] | several | - | AVT3 | -
r_1205_1_rvs: L-isoleucine transport | H+ [cytoplasm] + L-isoleucine [cytoplasm] => H+ [extracellular] + L-isoleucine [extracellular] | several | - | BAP2 | -
r_1205_1_fwd: L-isoleucine transport | H+ [extracellular] + L-isoleucine [extracellular] => H+ [cytoplasm] + L-isoleucine [cytoplasm] | several | - | BAP2 | -
r_1205_2_rvs: L-isoleucine transport | H+ [cytoplasm] + L-isoleucine [cytoplasm] => H+ [extracellular] + L-isoleucine [extracellular] | several | - | TAT1 | -
r_1205_2_fwd: L-isoleucine transport | H+ [extracellular] + L-isoleucine [extracellular] => H+ [cytoplasm] + L-isoleucine [cytoplasm] | several | - | TAT1 | -
r_1205_3_rvs: L-isoleucine transport | H+ [cytoplasm] + L-isoleucine [cytoplasm] => H+ [extracellular] + L-isoleucine [extracellular] | several | - | AGP1 | -
r_1205_3_fwd: L-isoleucine transport | H+ [extracellular] + L-isoleucine [extracellular] => H+ [cytoplasm] + L-isoleucine [cytoplasm] | several | - | AGP1 | -
r_1205_4_rvs: L-isoleucine transport | H+ [cytoplasm] + L-isoleucine [cytoplasm] => H+ [extracellular] + L-isoleucine [extracellular] | several | - | BAP3 | -
r_1205_4_fwd: L-isoleucine transport | H+ [extracellular] + L-isoleucine [extracellular] => H+ [cytoplasm] + L-isoleucine [cytoplasm] | several | - | BAP3 | -
r_1205_5_rvs: L-isoleucine transport | H+ [cytoplasm] + L-isoleucine [cytoplasm] => H+ [extracellular] + L-isoleucine [extracellular] | several | - | GAP1 | -
r_1205_5_fwd: L-isoleucine transport | H+ [extracellular] + L-isoleucine [extracellular] => H+ [cytoplasm] + L-isoleucine [cytoplasm] | several | - | GAP1 | -
r_1204_2: L-isoleucine transport | H+ [vacuole] + L-isoleucine [vacuole] => H+ [cytoplasm] + L-isoleucine [cytoplasm] | several | - | AVT4 | -
r_1932: mannan transport | mannan [cytoplasm] <=> mannan [endoplasmic reticulum] | several | - | - | -
r_1937: MIPC transport | mannosylinositol phosphorylceramide A (C24) [Golgi] <=> mannosylinositol phosphorylceramide A (C24) [endoplasmic reticulum] | several | - | - | -
r_1938: MIPC transport | mannosylinositol phosphorylceramide B (C24) [Golgi] <=> mannosylinositol phosphorylceramide B (C24) [endoplasmic reticulum] | several | - | - | -
r_1939: MIPC transport | mannosylinositol phosphorylceramide B' (C24) [Golgi] <=> mannosylinositol phosphorylceramide B' (C24) [endoplasmic reticulum] | several | - | - | -
r_1940: MIPC transport | mannosylinositol phosphorylceramide C (C24) [Golgi] <=> mannosylinositol phosphorylceramide C (C24) [endoplasmic reticulum] | several | - | - | -
r_1941: MIPC transport | mannosylinositol phosphorylceramide D (C24) [Golgi] <=> mannosylinositol phosphorylceramide D (C24) [endoplasmic reticulum] | several | - | - | -
r_1942: MIPC transport | mannosylinositol phosphorylceramide A (C26) [Golgi] <=> mannosylinositol phosphorylceramide A (C26) [endoplasmic reticulum] | several | - | - | -
r_1943: MIPC transport | mannosylinositol phosphorylceramide B (C26) [Golgi] <=> mannosylinositol phosphorylceramide B (C26) [endoplasmic reticulum] | several | - | - | -
r_1944: MIPC transport | mannosylinositol phosphorylceramide B' (C26) [Golgi] <=> mannosylinositol phosphorylceramide B' (C26) [endoplasmic reticulum] | several | - | - | -
r_1945: MIPC transport | mannosylinositol phosphorylceramide C (C26) [Golgi] <=> mannosylinositol phosphorylceramide C (C26) [endoplasmic reticulum] | several | - | - | -
r_1946: MIPC transport | mannosylinositol phosphorylceramide D (C26) [Golgi] <=> mannosylinositol phosphorylceramide D (C26) [endoplasmic reticulum] | several | - | - | -
r_1964: NADPH transport | NADPH [cytoplasm] <=> NADPH [endoplasmic reticulum] | several | - | - | -
r_1965: NH3 transport | ammonium [cytoplasm] <=> ammonium [mitochondrion] | several | - | - | -
r_1966: nicotinamide diffusion | nicotinamide [cytoplasm] <=> nicotinamide [nucleus] | several | - | - | -
r_1972: NMN transport | NMN [extracellular] => NMN [cytoplasm] | several | - | - | -
r_1970: NMN transport | NMN [cytoplasm] <=> NMN [nucleus] | several | - | - | -
r_1971: NMN transport | NMN [cytoplasm] <=> NMN [peroxisome] | several | - | - | -
r_1977: O2 transport | oxygen [cytoplasm] <=> oxygen [endoplasmic reticulum] | several | - | - | -
r_1978: O2 transport | oxygen [cytoplasm] <=> oxygen [mitochondrion] | several | - | - | -
r_1979: O2 transport | oxygen [extracellular] <=> oxygen [cytoplasm] | several | - | - | -
r_1980: O2 transport | oxygen [cytoplasm] <=> oxygen [peroxisome] | several | - | - | -
r_1981: octadecanoate (n-C18:0) transport | stearate [extracellular] <=> stearate [cytoplasm] | several | - | - | -
r_1236_fwd: octadecanoate (n-C18:0) transport | stearate [cytoplasm] => stearate [peroxisome] | several | - | PXA2 and PXA1 | -
r_1236_rvs: octadecanoate (n-C18:0) transport | stearate [peroxisome] => stearate [cytoplasm] | several | - | PXA2 and PXA1 | -
r_3512: stearate transport, cytoplasm-ER membrane | stearate [cytoplasm] <=> stearate [endoplasmic reticulum membrane] | several | - | - | -
r_3573: octadecanoate (n-C18:0) transport, cytoplasm-lipid particle | stearate [cytoplasm] <=> stearate [lipid particle] | several | - | - | -
r_3610: stearate transport, cell envelope-cytoplasm | stearate [cell envelope] <=> stearate [cytoplasm] | several | - | - | -
r_3679: stearate transport, mitochondrial membrane-cytoplasm | stearate [mitochondrial membrane] <=> stearate [cytoplasm] | several | - | - | -
r_1988: oxaloacetate transport | oxaloacetate [cytoplasm] <=> oxaloacetate [extracellular] | several | - | - | -
r_1990: oxidized glutathione uniport | glutathione disulfide [extracellular] => glutathione disulfide [cytoplasm] | several | - | OPT1 | -
r_4697: transport GSSG from c to er | glutathione disulfide [cytoplasm] <=> glutathione disulfide [endoplasmic reticulum] | several | - | - | -
r_1991: oxidized thioredoxin transport | TRX1 disulphide [cytoplasm] <=> TRX1 disulphide [peroxisome] | several | - | - | -
r_1995: palmitoyl-CoA transport | palmitoyl-CoA [cytoplasm] <=> palmitoyl-CoA [endoplasmic reticulum] | several | - | - | -
r_1996: panthetheine 4'-phosphate transport | pantetheine 4'-phosphate [cytoplasm] <=> pantetheine 4'-phosphate [mitochondrion] | several | - | - | -
r_1998: PAP uniport | adenosine 3',5'-bismonophosphate [extracellular] <=> adenosine 3',5'-bismonophosphate [cytoplasm] | several | - | - | -
r_1642_fwd: adenosine 3',5'-bisphosphate transport | adenosine 3',5'-bismonophosphate [cytoplasm] => adenosine 3',5'-bismonophosphate [mitochondrion] | several | - | MRX21 | -
r_1642_rvs: adenosine 3',5'-bisphosphate transport | adenosine 3',5'-bismonophosphate [mitochondrion] => adenosine 3',5'-bismonophosphate [cytoplasm] | several | - | MRX21 | -
r_2002: phenylacetaldehyde transport | phenylacetaldehyde [cytoplasm] <=> phenylacetaldehyde [extracellular] | several | - | - | -
r_2003: phenylacetaldehyde transport | phenylacetaldehyde [cytoplasm] <=> phenylacetaldehyde [mitochondrion] | several | - | - | -
r_2008_fwd: phosphate transport | phosphate [cytoplasm] => phosphate [vacuole] | several | - | PHO91 | -
r_2008_rvs: phosphate transport | phosphate [vacuole] => phosphate [cytoplasm] | several | - | PHO91 | -
r_2022: protoporphyrinogen IX transport | protoporphyrinogen [cytoplasm] <=> protoporphyrinogen [mitochondrion] | several | - | - | -
r_2023: PRPP transport | PRPP [cytoplasm] <=> PRPP [mitochondrion] | several | - | - | -
r_2032: pyrophosphate transport | diphosphate [cytoplasm] <=> diphosphate [mitochondrion] | several | - | - | -
r_2036: quinolinate transport | quinolinate [cytoplasm] <=> quinolinate [mitochondrion] | several | - | - | -
r_2037: reduced thioredoxin transport | TRX1 [cytoplasm] <=> TRX1 [peroxisome] | several | - | - | -
r_2040: riboflavin transport | riboflavin [extracellular] => riboflavin [cytoplasm] | several | - | MCH5 | -
r_2039: riboflavin transport | riboflavin [cytoplasm] => riboflavin [mitochondrion] | several | - | - | -
r_2041_1: ribose transporter | D-ribose [extracellular] => D-ribose [cytoplasm] | several | - | HXT7 | -
r_2041_2: ribose transporter | D-ribose [extracellular] => D-ribose [cytoplasm] | several | - | HXT4 | -
r_2053: squalene transport | squalene [cytoplasm] <=> squalene [endoplasmic reticulum] | several | - | - | -
r_2054: squalene-2,3-epoxide transport | (S)-2,3-epoxysqualene [endoplasmic reticulum] <=> (S)-2,3-epoxysqualene [cytoplasm] | several | - | - | -
r_2057: succinate transport | succinate [extracellular] <=> succinate [cytoplasm] | several | - | - | -
r_1264: succinate transport | phosphate [mitochondrion] + succinate [cytoplasm] => phosphate [cytoplasm] + succinate [mitochondrion] | several | - | DIC1 | -
r_1265: succinate-fumarate transport | fumarate [mitochondrion] + succinate [cytoplasm] => fumarate [cytoplasm] + succinate [mitochondrion] | several | - | SFC1 | -
r_2075: thymidine transport | thymidine [extracellular] <=> thymidine [cytoplasm] | several | - | - | -
r_2084: tryptophol transport | tryptophol [cytoplasm] <=> tryptophol [extracellular] | several | - | - | -
r_2085: tryptophol transport | tryptophol [cytoplasm] <=> tryptophol [mitochondrion] | several | - | - | -
r_2094_1_fwd: water diffusion | H2O [cytoplasm] => H2O [endoplasmic reticulum] | several | - | AQY2 | -
r_2094_1_rvs: water diffusion | H2O [endoplasmic reticulum] => H2O [cytoplasm] | several | - | AQY2 | -
r_2094_2_fwd: water diffusion | H2O [cytoplasm] => H2O [endoplasmic reticulum] | several | - | AQY1 | -
r_2094_2_rvs: water diffusion | H2O [endoplasmic reticulum] => H2O [cytoplasm] | several | - | AQY1 | -
r_2095: water diffusion | H2O [cytoplasm] <=> H2O [Golgi] | several | - | - | -
r_2096: water diffusion | H2O [cytoplasm] <=> H2O [mitochondrion] | several | - | - | -
r_2097: water diffusion | H2O [cytoplasm] <=> H2O [nucleus] | several | - | - | -
r_2098: water diffusion | H2O [cytoplasm] <=> H2O [peroxisome] | several | - | - | -
r_2099: water diffusion | H2O [cytoplasm] <=> H2O [vacuole] | several | - | - | -
r_2101: xanthine transport | 9H-xanthine [extracellular] <=> 9H-xanthine [cytoplasm] | several | - | - | -
r_2103: xanthosine transport | xanthosine [extracellular] => xanthosine [cytoplasm] | several | - | - | -
r_2125: coenzyme A: cytoplasm to LP | coenzyme A [cytoplasm] <=> coenzyme A [lipid particle] | several | - | - | -
r_2129: proton leak | H+ [cytoplasm] => H+ [mitochondrion] | several | - | - | -
r_2136: 14-demethyllanosterol transport | 14-demethyllanosterol [extracellular] <=> 14-demethyllanosterol [cytoplasm] | several | - | - | -
r_2139: ergosta-5,7,22,24(28)-tetraen-3beta-ol transport | ergosta-5,7,22,24(28)-tetraen-3beta-ol [extracellular] <=> ergosta-5,7,22,24(28)-tetraen-3beta-ol [cytoplasm] | several | - | - | -
r_1754: ergosta-5,6,22,24,(28)-tetraen-3beta-ol transport | ergosta-5,7,22,24(28)-tetraen-3beta-ol [cytoplasm] <=> ergosta-5,7,22,24(28)-tetraen-3beta-ol [endoplasmic reticulum] | several | - | - | -
r_2184: octanoate (n-C8:0) transport | octanoate [extracellular] <=> octanoate [cytoplasm] | several | - | - | -
r_1776: fatty acid transport | octanoate [cytoplasm] <=> octanoate [peroxisome] | several | - | - | -
r_2185: decanoate (n-C10:0) transport | decanoate [extracellular] <=> decanoate [cytoplasm] | several | - | - | -
r_1770: fatty acid transport | decanoate [cytoplasm] <=> decanoate [peroxisome] | several | - | - | -
r_2186: laurate (n-C12:0) transport | laurate [extracellular] <=> laurate [cytoplasm] | several | - | - | -
r_1771_fwd: fatty acid transport | laurate [cytoplasm] => laurate [peroxisome] | several | - | PXA2 and PXA1 | -
r_1771_rvs: fatty acid transport | laurate [peroxisome] => laurate [cytoplasm] | several | - | PXA2 and PXA1 | -
r_3508: laurate transport, cytoplasm-ER membrane | laurate [cytoplasm] <=> laurate [endoplasmic reticulum membrane] | several | - | - | -
r_3681: laurate transport, ER membrane-lipid particle | laurate [endoplasmic reticulum membrane] <=> laurate [lipid particle] | several | - | - | -
r_2192: octadecenoate (n-C18:1) transport | oleate [extracellular] <=> oleate [cytoplasm] | several | - | - | -
r_2231_fwd: octadecenoate (n-C18:1) transport, cytoplasm-peroxisome | oleate [cytoplasm] => oleate [peroxisome] | several | - | PXA2 and PXA1 | -
r_2231_rvs: octadecenoate (n-C18:1) transport, cytoplasm-peroxisome | oleate [peroxisome] => oleate [cytoplasm] | several | - | PXA2 and PXA1 | -
r_3513: oleate transport, cytoplasm-ER membrane | oleate [cytoplasm] <=> oleate [endoplasmic reticulum membrane] | several | - | - | -
r_4666: oleate transporting out er | oleate [endoplasmic reticulum] <=> oleate [endoplasmic reticulum membrane] | several | - | - | -
r_3574: octadecenoate (n-C18:1) transport, cytoplasm-lipid particle | oleate [cytoplasm] <=> oleate [lipid particle] | several | - | - | -
r_3611: oleate transport, cell envelope-cytoplasm | oleate [cell envelope] <=> oleate [cytoplasm] | several | - | - | -
r_4613: oleate transport | oleate [cytoplasm] <=> oleate [mitochondrion] | several | - | - | -
r_2219: fatty acyl-CoA transport via ABC system (C12:0) | H2O [cytoplasm] + ATP [cytoplasm] + lauroyl-CoA [cytoplasm] => H+ [cytoplasm] + phosphate [cytoplasm] + ADP [cytoplasm] + lauroyl-CoA [peroxisome] | several | - | PXA2 and PXA1 | -
r_2220: fatty acyl-CoA transport via ABC system (C14:0) | H2O [cytoplasm] + ATP [cytoplasm] + myristoyl-CoA [cytoplasm] => H+ [cytoplasm] + phosphate [cytoplasm] + ADP [cytoplasm] + myristoyl-CoA [peroxisome] | several | - | PXA2 and PXA1 | -
r_2221: fatty acyl-CoA transport via ABC system (C16:0) | H2O [cytoplasm] + ATP [cytoplasm] + palmitoyl-CoA [cytoplasm] => H+ [cytoplasm] + phosphate [cytoplasm] + ADP [cytoplasm] + palmitoyl-CoA [peroxisome] | several | - | PXA2 and PXA1 | -
r_2222: fatty acyl-CoA transport via ABC system (C16:1) | H2O [cytoplasm] + ATP [cytoplasm] + palmitoleoyl-CoA(4-) [cytoplasm] => H+ [cytoplasm] + phosphate [cytoplasm] + ADP [cytoplasm] + palmitoleoyl-CoA(4-) [peroxisome] | several | - | PXA2 and PXA1 | -
r_2223: fatty acyl-CoA transport via ABC system (C18:0) | H2O [cytoplasm] + ATP [cytoplasm] + stearoyl-CoA [cytoplasm] => H+ [cytoplasm] + phosphate [cytoplasm] + ADP [cytoplasm] + stearoyl-CoA [peroxisome] | several | - | PXA2 and PXA1 | -
r_2224: fatty acyl-CoA transport via ABC system (C18:1) | H2O [cytoplasm] + ATP [cytoplasm] + oleoyl-CoA [cytoplasm] => H+ [cytoplasm] + phosphate [cytoplasm] + ADP [cytoplasm] + oleoyl-CoA [peroxisome] | several | - | PXA2 and PXA1 | -
r_3514: malonyl-CoA transport, cytoplasm-ER membrane | malonyl-CoA [cytoplasm] <=> malonyl-CoA [endoplasmic reticulum membrane] | several | - | - | -
r_3515: lauroyl-CoA transport, cytoplasm-ER membrane | lauroyl-CoA [cytoplasm] <=> lauroyl-CoA [endoplasmic reticulum membrane] | several | - | - | -
r_3516: myristoyl-CoA transport, cytoplasm-ER membrane | myristoyl-CoA [cytoplasm] <=> myristoyl-CoA [endoplasmic reticulum membrane] | several | - | - | -
r_3517: palmitoyl-CoA transport, cytoplasm-ER membrane | palmitoyl-CoA [cytoplasm] <=> palmitoyl-CoA [endoplasmic reticulum membrane] | several | - | - | -
r_3518: palmitoleoyl-CoA transport, cytoplasm-ER membrane | palmitoleoyl-CoA(4-) [cytoplasm] <=> palmitoleoyl-CoA(4-) [endoplasmic reticulum membrane] | several | - | - | -
r_3519: stearoyl-CoA transport, cytoplasm-ER membrane | stearoyl-CoA [cytoplasm] <=> stearoyl-CoA [endoplasmic reticulum membrane] | several | - | - | -
r_3520: oleoyl-CoA transport, cytoplasm-ER membrane | oleoyl-CoA [cytoplasm] <=> oleoyl-CoA [endoplasmic reticulum membrane] | several | - | - | -
r_3525: H+ transport, cytoplasm-ER membrane | H+ [cytoplasm] <=> H+ [endoplasmic reticulum membrane] | several | - | - | -
r_3526_1_fwd: H2O transport, cytoplasm-ER membrane | H2O [cytoplasm] => H2O [endoplasmic reticulum membrane] | several | - | AQY2 | -
r_3526_1_rvs: H2O transport, cytoplasm-ER membrane | H2O [endoplasmic reticulum membrane] => H2O [cytoplasm] | several | - | AQY2 | -
r_3526_2_fwd: H2O transport, cytoplasm-ER membrane | H2O [cytoplasm] => H2O [endoplasmic reticulum membrane] | several | - | AQY1 | -
r_3526_2_rvs: H2O transport, cytoplasm-ER membrane | H2O [endoplasmic reticulum membrane] => H2O [cytoplasm] | several | - | AQY1 | -
r_3527: CO2 transport, cytoplasm-ER membrane | carbon dioxide [cytoplasm] <=> carbon dioxide [endoplasmic reticulum membrane] | several | - | - | -
r_3528: coenzyme A transport, cytoplasm-ER membrane | coenzyme A [cytoplasm] <=> coenzyme A [endoplasmic reticulum membrane] | several | - | - | -
r_3529: NADPH transport, cytoplasm-ER membrane | NADPH [cytoplasm] <=> NADPH [endoplasmic reticulum membrane] | several | - | - | -
r_3531: O2 transport, cytoplasm-ER membrane | oxygen [cytoplasm] <=> oxygen [endoplasmic reticulum membrane] | several | - | - | -
r_3532: NADH transport, cytoplasm-ER membrane | NADH [cytoplasm] <=> NADH [endoplasmic reticulum membrane] | several | - | - | -
r_3533: NAD transport, cytoplasm-ER membrane | NAD [cytoplasm] <=> NAD [endoplasmic reticulum membrane] | several | - | - | -
r_3534: glycerol 3-phosphate transport, cytoplasm-ER membrane | glycerol 3-phosphate [cytoplasm] <=> glycerol 3-phosphate [endoplasmic reticulum membrane] | several | - | - | -
r_3536: diphosphate transport, cytoplasm-ER membrane | diphosphate [cytoplasm] <=> diphosphate [endoplasmic reticulum membrane] | several | - | - | -
r_3537: phosphate transport, cytoplasm-ER membrane | phosphate [cytoplasm] <=> phosphate [endoplasmic reticulum membrane] | several | - | - | -
r_3539: CDP transport, cytoplasm-ER membrane | CDP [cytoplasm] <=> CDP [endoplasmic reticulum membrane] | several | - | - | -
r_3540: CMP transport, cytoplasm-ER membrane | CMP [cytoplasm] <=> CMP [endoplasmic reticulum membrane] | several | - | - | -
r_3541: CDP-ethanolamine transport, cytoplasm-ER membrane | CDP-ethanolamine [cytoplasm] <=> CDP-ethanolamine [endoplasmic reticulum membrane] | several | - | - | -
r_3542: CDP-choline transport, cytoplasm-ER membrane | CDP-choline [cytoplasm] <=> CDP-choline [endoplasmic reticulum membrane] | several | - | - | -
r_3543: ATP transport, cytoplasm-ER membrane | ATP [cytoplasm] <=> ATP [endoplasmic reticulum membrane] | several | - | - | -
r_3544: AMP transport, cytoplasm-ER membrane | AMP [cytoplasm] <=> AMP [endoplasmic reticulum membrane] | several | - | - | -
r_3562: 1-phosphatidyl-1D-myo-inositol (1-16:0, 2-16:1) transport, cytoplasm-ER membrane | 1-phosphatidyl-1D-myo-inositol (1-16:0, 2-16:1) [cytoplasm] <=> 1-phosphatidyl-1D-myo-inositol (1-16:0, 2-16:1) [endoplasmic reticulum membrane] | several | - | - | -
r_3805: 1-phosphatidyl-1D-myo-inositol (1-16:0, 2-16:1) transport, ER membrane-Golgi membrane | 1-phosphatidyl-1D-myo-inositol (1-16:0, 2-16:1) [endoplasmic reticulum membrane] <=> 1-phosphatidyl-1D-myo-inositol (1-16:0, 2-16:1) [Golgi membrane] | several | - | - | -
r_3348: inositolphosphotransferase (PI (1-16:0, 2-16:1) MIPC-A (C24)) | mannosylinositol phosphorylceramide A (C24) [Golgi] + 1-phosphatidyl-1D-myo-inositol (1-16:0, 2-16:1) [Golgi membrane] => inositol phosphomannosylinositol phosphoceramide A (C24) [Golgi] + diglyceride (1-16:0, 2-16:1) [Golgi membrane] | several | - | IPT1 | -
r_1479: inositol phosphomannosylinositol phosphoceramide A (C24) [Golgi] SLIME rxn | inositol phosphomannosylinositol phosphoceramide A (C24) [Golgi] => 0.284483 C18:0 chain [cytoplasm] + 0.368644 C24:0 chain [cytoplasm] + 1.29853 inositol phosphomannosylinositol phosphoceramide backbone [Golgi] | several | - | - | -
r_4052: inositol phosphomannosylinositol phosphoceramide transport | inositol phosphomannosylinositol phosphoceramide backbone [Golgi] => inositol phosphomannosylinositol phosphoceramide backbone [cytoplasm] | several | - | - | -
r_1920: M(IP)2C transport | inositol phosphomannosylinositol phosphoceramide A (C24) [Golgi] <=> inositol phosphomannosylinositol phosphoceramide A (C24) [endoplasmic reticulum] | several | - | - | -
r_3356: inositolphosphotransferase (PI (1-16:0, 2-16:1) MIPC-A (C26)) | mannosylinositol phosphorylceramide A (C26) [Golgi] + 1-phosphatidyl-1D-myo-inositol (1-16:0, 2-16:1) [Golgi membrane] => inositol phosphomannosylinositol phosphoceramide A (C26) [Golgi] + diglyceride (1-16:0, 2-16:1) [Golgi membrane] | several | - | IPT1 | -
r_1480: inositol phosphomannosylinositol phosphoceramide A (C26) [Golgi] SLIME rxn | inositol phosphomannosylinositol phosphoceramide A (C26) [Golgi] => 0.284483 C18:0 chain [cytoplasm] + 0.396698 C26:0 chain [cytoplasm] + 1.32658 inositol phosphomannosylinositol phosphoceramide backbone [Golgi] | several | - | - | -
r_1925: M(IP)2C transport | inositol phosphomannosylinositol phosphoceramide A (C26) [Golgi] <=> inositol phosphomannosylinositol phosphoceramide A (C26) [endoplasmic reticulum] | several | - | - | -
r_3364: inositolphosphotransferase (PI (1-16:0, 2-16:1) MIPC-B' (C24)) | mannosylinositol phosphorylceramide B' (C24) [Golgi] + 1-phosphatidyl-1D-myo-inositol (1-16:0, 2-16:1) [Golgi membrane] => inositol phosphomannosylinositol phosphoceramide B' (C24) [Golgi] + diglyceride (1-16:0, 2-16:1) [Golgi membrane] | several | - | IPT1 | -
r_1481: inositol phosphomannosylinositol phosphoceramide B' (C24) [Golgi] SLIME rxn | inositol phosphomannosylinositol phosphoceramide B' (C24) [Golgi] => 0.284483 C18:0 chain [cytoplasm] + 0.368644 C24:0 chain [cytoplasm] + 1.31453 inositol phosphomannosylinositol phosphoceramide backbone [Golgi] | several | - | - | -
r_1922: M(IP)2C transport | inositol phosphomannosylinositol phosphoceramide B' (C24) [Golgi] <=> inositol phosphomannosylinositol phosphoceramide B' (C24) [endoplasmic reticulum] | several | - | - | -
r_3372: inositolphosphotransferase (PI (1-16:0, 2-16:1) MIPC-B' (C26)) | mannosylinositol phosphorylceramide B' (C26) [Golgi] + 1-phosphatidyl-1D-myo-inositol (1-16:0, 2-16:1) [Golgi membrane] => inositol phosphomannosylinositol phosphoceramide B' (C26) [Golgi] + diglyceride (1-16:0, 2-16:1) [Golgi membrane] | several | - | IPT1 | -
r_1482: inositol phosphomannosylinositol phosphoceramide B' (C26) [Golgi] SLIME rxn | inositol phosphomannosylinositol phosphoceramide B' (C26) [Golgi] => 0.284483 C18:0 chain [cytoplasm] + 0.396698 C26:0 chain [cytoplasm] + 1.34258 inositol phosphomannosylinositol phosphoceramide backbone [Golgi] | several | - | - | -
r_1927: M(IP)2C transport | inositol phosphomannosylinositol phosphoceramide B' (C26) [Golgi] <=> inositol phosphomannosylinositol phosphoceramide B' (C26) [endoplasmic reticulum] | several | - | - | -
r_3380: inositolphosphotransferase (PI (1-16:0, 2-16:1) MIPC-B (C24)) | mannosylinositol phosphorylceramide B (C24) [Golgi] + 1-phosphatidyl-1D-myo-inositol (1-16:0, 2-16:1) [Golgi membrane] => inositol phosphomannosylinositol phosphoceramide B (C24) [Golgi] + diglyceride (1-16:0, 2-16:1) [Golgi membrane] | several | - | IPT1 | -
r_1483: inositol phosphomannosylinositol phosphoceramide B (C24) [Golgi] SLIME rxn | inositol phosphomannosylinositol phosphoceramide B (C24) [Golgi] => 0.284483 C18:0 chain [cytoplasm] + 0.368644 C24:0 chain [cytoplasm] + 1.31453 inositol phosphomannosylinositol phosphoceramide backbone [Golgi] | several | - | - | -
r_1921: M(IP)2C transport | inositol phosphomannosylinositol phosphoceramide B (C24) [Golgi] <=> inositol phosphomannosylinositol phosphoceramide B (C24) [endoplasmic reticulum] | several | - | - | -
r_3388: inositolphosphotransferase (PI (1-16:0, 2-16:1) MIPC-B (C26)) | mannosylinositol phosphorylceramide B (C26) [Golgi] + 1-phosphatidyl-1D-myo-inositol (1-16:0, 2-16:1) [Golgi membrane] => inositol phosphomannosylinositol phosphoceramide B (C26) [Golgi] + diglyceride (1-16:0, 2-16:1) [Golgi membrane] | several | - | IPT1 | -
r_1484: inositol phosphomannosylinositol phosphoceramide B (C26) [Golgi] SLIME rxn | inositol phosphomannosylinositol phosphoceramide B (C26) [Golgi] => 0.284483 C18:0 chain [cytoplasm] + 0.396698 C26:0 chain [cytoplasm] + 1.34258 inositol phosphomannosylinositol phosphoceramide backbone [Golgi] | several | - | - | -
r_1926: M(IP)2C transport | inositol phosphomannosylinositol phosphoceramide B (C26) [Golgi] <=> inositol phosphomannosylinositol phosphoceramide B (C26) [endoplasmic reticulum] | several | - | - | -
r_3396: inositolphosphotransferase (PI (1-16:0, 2-16:1) MIPC-C (C24)) | mannosylinositol phosphorylceramide C (C24) [Golgi] + 1-phosphatidyl-1D-myo-inositol (1-16:0, 2-16:1) [Golgi membrane] => inositol phosphomannosylinositol phosphoceramide C (C24) [Golgi] + diglyceride (1-16:0, 2-16:1) [Golgi membrane] | several | - | IPT1 | -
r_1485: inositol phosphomannosylinositol phosphoceramide C (C24) [Golgi] SLIME rxn | inositol phosphomannosylinositol phosphoceramide C (C24) [Golgi] => 0.284483 C18:0 chain [cytoplasm] + 0.368644 C24:0 chain [cytoplasm] + 1.33053 inositol phosphomannosylinositol phosphoceramide backbone [Golgi] | several | - | - | -
r_1923: M(IP)2C transport | inositol phosphomannosylinositol phosphoceramide C (C24) [Golgi] <=> inositol phosphomannosylinositol phosphoceramide C (C24) [endoplasmic reticulum] | several | - | - | -
r_3404: inositolphosphotransferase (PI (1-16:0, 2-16:1) MIPC-C (C26)) | mannosylinositol phosphorylceramide C (C26) [Golgi] + 1-phosphatidyl-1D-myo-inositol (1-16:0, 2-16:1) [Golgi membrane] => inositol phosphomannosylinositol phosphoceramide C (C26) [Golgi] + diglyceride (1-16:0, 2-16:1) [Golgi membrane] | several | - | IPT1 | -
r_1486: inositol phosphomannosylinositol phosphoceramide C (C26) [Golgi] SLIME rxn | inositol phosphomannosylinositol phosphoceramide C (C26) [Golgi] => 0.284483 C18:0 chain [cytoplasm] + 0.396698 C26:0 chain [cytoplasm] + 1.35858 inositol phosphomannosylinositol phosphoceramide backbone [Golgi] | several | - | - | -
r_1928: M(IP)2C transport | inositol phosphomannosylinositol phosphoceramide C (C26) [Golgi] <=> inositol phosphomannosylinositol phosphoceramide C (C26) [endoplasmic reticulum] | several | - | - | -
r_3412: inositolphosphotransferase (PI (1-16:0, 2-16:1) MIPC-D (C24)) | mannosylinositol phosphorylceramide D (C24) [Golgi] + 1-phosphatidyl-1D-myo-inositol (1-16:0, 2-16:1) [Golgi membrane] => inositol phosphomannosylinositol phosphoceramide D (C24) [Golgi] + diglyceride (1-16:0, 2-16:1) [Golgi membrane] | several | - | IPT1 | -
r_1487: inositol phosphomannosylinositol phosphoceramide D (C24) [Golgi] SLIME rxn | inositol phosphomannosylinositol phosphoceramide D (C24) [Golgi] => 0.284483 C18:0 chain [cytoplasm] + 0.368644 C24:0 chain [cytoplasm] + 1.34653 inositol phosphomannosylinositol phosphoceramide backbone [Golgi] | several | - | - | -
r_1924: M(IP)2C transport | inositol phosphomannosylinositol phosphoceramide D (C24) [Golgi] <=> inositol phosphomannosylinositol phosphoceramide D (C24) [endoplasmic reticulum] | several | - | - | -
r_3420: inositolphosphotransferase (PI (1-16:0, 2-16:1) MIPC-D (C26)) | mannosylinositol phosphorylceramide D (C26) [Golgi] + 1-phosphatidyl-1D-myo-inositol (1-16:0, 2-16:1) [Golgi membrane] => inositol phosphomannosylinositol phosphoceramide D (C26) [Golgi] + diglyceride (1-16:0, 2-16:1) [Golgi membrane] | several | - | IPT1 | -
r_1488: inositol phosphomannosylinositol phosphoceramide D (C26) [Golgi] SLIME rxn | inositol phosphomannosylinositol phosphoceramide D (C26) [Golgi] => 0.284483 C18:0 chain [cytoplasm] + 0.396698 C26:0 chain [cytoplasm] + 1.37458 inositol phosphomannosylinositol phosphoceramide backbone [Golgi] | several | - | - | -
r_1929: M(IP)2C transport | inositol phosphomannosylinositol phosphoceramide D (C26) [Golgi] <=> inositol phosphomannosylinositol phosphoceramide D (C26) [endoplasmic reticulum] | several | - | - | -
r_3428: IPC synthase (PI (1-16:0, 2-16:1) ceramide-1 (C24)) | ceramide-1 (C24) [Golgi] + 1-phosphatidyl-1D-myo-inositol (1-16:0, 2-16:1) [Golgi membrane] => inositol-P-ceramide A (C24) [Golgi] + diglyceride (1-16:0, 2-16:1) [Golgi membrane] | several | - | KEI1 and AUR1 | -
r_1453: inositol-P-ceramide A (C24) [Golgi] SLIME rxn | inositol-P-ceramide A (C24) [Golgi] => 0.894264 inositol-P-ceramide backbone [Golgi] + 0.284483 C18:0 chain [cytoplasm] + 0.368644 C24:0 chain [cytoplasm] | several | - | - | -
r_1851: IPC transport | inositol-P-ceramide A (C24) [Golgi] <=> inositol-P-ceramide A (C24) [endoplasmic reticulum] | several | - | - | -
r_3436: IPC synthase (PI (1-16:0, 2-16:1) ceramide-1 (C26)) | ceramide-1 (C26) [Golgi] + 1-phosphatidyl-1D-myo-inositol (1-16:0, 2-16:1) [Golgi membrane] => inositol-P-ceramide A (C26) [Golgi] + diglyceride (1-16:0, 2-16:1) [Golgi membrane] | several | - | KEI1 and AUR1 | -